# Biosynthesis of secondary metabolites - Planctellipticum variicoloris (part 1 of 2)
KEGG pathway pvar01110
Organism: Planctellipticum variicoloris (Prokaryotes > Bacteria > Planctomycetota > Planctellipticum)
Projected from a reference pathway through KEGG orthologs, so not all of it need apply to this organism.
Class: Pathway map

[Valine/isoleucine biosynthesis, pyruvate => valine / 2-oxobutanoate => isoleucine (module M00019, complete in this genome)]
Step 1: Pyruvate <=> (S)-2-Acetolactate. (S)-2-Acetolactate + CO2 <=> 2 Pyruvate (R00226, EC 2.2.1.6). Catalysed by acetolactate synthase I/II/III large subunit: ilvB (SH412_001184); acetolactate synthase I/III small subunit: ilvN (SH412_001787).
Step 2: (S)-2-Acetolactate <=> 3-Hydroxy-3-methyl-2-oxobutanoic acid (R05071, EC 1.1.1.86). Catalysed by ketol-acid reductoisomerase: ilvC (SH412_001788).
Step 3: 3-Hydroxy-3-methyl-2-oxobutanoic acid <=> (R)-2,3-Dihydroxy-3-methylbutanoate. (R)-2,3-Dihydroxy-3-methylbutanoate + NADP+ <=> 3-Hydroxy-3-methyl-2-oxobutanoic acid + NADPH + H+ (R04440, EC 1.1.1.86). Catalysed by ketol-acid reductoisomerase: ilvC.
- Alternative to steps 2-3: (S)-2-Acetolactate => (R)-2,3-Dihydroxy-3-methylbutanoate. (R)-2,3-Dihydroxy-3-methylbutanoate + NADP+ <=> (S)-2-Acetolactate + NADPH + H+ (R04439, EC 1.1.1.86). Catalysed by ketol-acid reductoisomerase: ilvC.
Step 4: (R)-2,3-Dihydroxy-3-methylbutanoate <=> 3-Methyl-2-oxobutanoic acid. (R)-2,3-Dihydroxy-3-methylbutanoate <=> 3-Methyl-2-oxobutanoic acid + H2O (R04441, EC 4.2.1.9). Catalysed by dihydroxy-acid dehydratase: ilvD (SH412_003289), SH412_004263.
Step 5: 3-Methyl-2-oxobutanoic acid <=> L-Valine. L-Valine + 2-Oxoglutarate <=> 3-Methyl-2-oxobutanoic acid + L-Glutamate (R01214, EC 2.6.1.42). Catalysed by branched-chain amino acid aminotransferase: SH412_001769, ilvE (SH412_003619), SH412_004089.
Step 6: New starting compound: 2-Oxobutanoate <=> (S)-2-Aceto-2-hydroxybutanoate. Pyruvate + 2-Oxobutanoate <=> (S)-2-Aceto-2-hydroxybutanoate + CO2 (R08648, EC 2.2.1.6). Catalysed by acetolactate synthase I/II/III large subunit: ilvB; acetolactate synthase I/III small subunit: ilvN.
Step 7: (S)-2-Aceto-2-hydroxybutanoate <=> (R)-3-Hydroxy-3-methyl-2-oxopentanoate (R05069, EC 1.1.1.86). Catalysed by ketol-acid reductoisomerase: ilvC.
Step 8: (R)-3-Hydroxy-3-methyl-2-oxopentanoate <=> (R)-2,3-Dihydroxy-3-methylpentanoate. (R)-2,3-Dihydroxy-3-methylpentanoate + NADP+ <=> (R)-3-Hydroxy-3-methyl-2-oxopentanoate + NADPH + H+ (R05068, EC 1.1.1.86). Catalysed by ketol-acid reductoisomerase: ilvC.
Step 9: (R)-2,3-Dihydroxy-3-methylpentanoate <=> (S)-3-Methyl-2-oxopentanoic acid. (R)-2,3-Dihydroxy-3-methylpentanoate <=> (S)-3-Methyl-2-oxopentanoic acid + H2O (R05070, EC 4.2.1.9). Catalysed by dihydroxy-acid dehydratase: ilvD, SH412_004263.
Step 10: (S)-3-Methyl-2-oxopentanoic acid <=> L-Isoleucine. L-Isoleucine + 2-Oxoglutarate <=> (S)-3-Methyl-2-oxopentanoic acid + L-Glutamate (R02199, EC 2.6.1.42). Catalysed by branched-chain amino acid aminotransferase: SH412_001769, ilvE, SH412_004089.

[Histidine biosynthesis, PRPP => histidine (module M00026, complete in this genome)]
Step 1: 5-Phospho-alpha-D-ribose 1-diphosphate <=> 1-(5-Phospho-D-ribosyl)-ATP. 1-(5-Phospho-D-ribosyl)-ATP + Diphosphate <=> ATP + 5-Phospho-alpha-D-ribose 1-diphosphate (R01071, EC 2.4.2.17). Catalysed by ATP phosphoribosyltransferase: hisG (SH412_004060).
Step 2: 1-(5-Phospho-D-ribosyl)-ATP <=> Phosphoribosyl-AMP. 1-(5-Phospho-D-ribosyl)-ATP + H2O <=> Phosphoribosyl-AMP + Diphosphate (R04035, EC 3.6.1.31). Catalysed by phosphoribosyl-ATP pyrophosphohydrolase: hisE (SH412_001737).
Step 3: Phosphoribosyl-AMP <=> 5-(5-Phospho-D-ribosylaminoformimino)-1-(5-phosphoribosyl)-imidazole-4-carboxamide. Phosphoribosyl-AMP + H2O <=> 5-(5-Phospho-D-ribosylaminoformimino)-1-(5-phosphoribosyl)-imidazole-4-carboxamide (R04037, EC 3.5.4.19). Catalysed by phosphoribosyl-AMP cyclohydrolase: hisI (SH412_004059).
Step 4: 5-(5-Phospho-D-ribosylaminoformimino)-1-(5-phosphoribosyl)-imidazole-4-carboxamide <=> N-(5'-Phospho-D-1'-ribulosylformimino)-5-amino-1-(5''-phospho-D-ribosyl)-4-imidazolecarboxamide (R04640, EC 5.3.1.16). Catalysed by phosphoribosylformimino-5-aminoimidazole carboxamide ribotide isomerase: SH412_000936, hisA (SH412_003034).
Step 5: N-(5'-Phospho-D-1'-ribulosylformimino)-5-amino-1-(5''-phospho-D-ribosyl)-4-imidazolecarboxamide <=> D-erythro-1-(Imidazol-4-yl)glycerol 3-phosphate. N-(5'-Phospho-D-1'-ribulosylformimino)-5-amino-1-(5''-phospho-D-ribosyl)-4-imidazolecarboxamide + L-Glutamine <=> D-erythro-1-(Imidazol-4-yl)glycerol 3-phosphate + 1-(5'-Phosphoribosyl)-5-amino-4-imidazolecarboxamide + L-Glutamate (R04558, EC 4.3.2.10). Catalysed by imidazole glycerol-phosphate synthase subunit HisF: hisF (SH412_005655); imidazole glycerol-phosphate synthase subunit HisH: hisH (SH412_003035).
Step 6: D-erythro-1-(Imidazol-4-yl)glycerol 3-phosphate <=> 3-(Imidazol-4-yl)-2-oxopropyl phosphate. D-erythro-1-(Imidazol-4-yl)glycerol 3-phosphate <=> 3-(Imidazol-4-yl)-2-oxopropyl phosphate + H2O (R03457, EC 4.2.1.19). Catalysed by imidazoleglycerol-phosphate dehydratase: hisB (SH412_000571).
Step 7: 3-(Imidazol-4-yl)-2-oxopropyl phosphate <=> L-Histidinol phosphate. L-Histidinol phosphate + 2-Oxoglutarate <=> 3-(Imidazol-4-yl)-2-oxopropyl phosphate + L-Glutamate (R03243, EC 2.6.1.9). Catalysed by histidinol-phosphate aminotransferase: hisC (SH412_003986).
Step 8: L-Histidinol phosphate <=> L-Histidinol. L-Histidinol phosphate + H2O <=> L-Histidinol + Orthophosphate (R03013, EC 3.1.3.15). Catalysed by histidinol-phosphatase: hisN (SH412_003373).
Step 9: L-Histidinol <=> L-Histidinal. L-Histidinol + NAD+ <=> L-Histidinal + NADH + H+ (R03012, EC 1.1.1.23). Catalysed by histidinol dehydrogenase: hisD (SH412_003432).
Step 10: L-Histidinal <=> L-Histidine. L-Histidinal + H2O + NAD+ <=> L-Histidine + NADH + H+ (R01163, EC 1.1.1.23). Catalysed by histidinol dehydrogenase: hisD.

[Lysine biosynthesis, DAP aminotransferase pathway, aspartate => lysine (module M00527, complete in this genome)]
Step 1: L-Aspartate <=> 4-Phospho-L-aspartate. ATP + L-Aspartate <=> ADP + 4-Phospho-L-aspartate (R00480, EC 2.7.2.4). Catalysed by aspartate kinase: SH412_002265.
Step 2: 4-Phospho-L-aspartate <=> L-Aspartate 4-semialdehyde. L-Aspartate 4-semialdehyde + Orthophosphate + NADP+ <=> 4-Phospho-L-aspartate + NADPH + H+ (R02291, EC 1.2.1.11). Catalysed by aspartate-semialdehyde dehydrogenase: SH412_002584.
Step 3: L-Aspartate 4-semialdehyde <=> (2S,4S)-4-Hydroxy-2,3,4,5-tetrahydrodipicolinate. L-Aspartate 4-semialdehyde + Pyruvate <=> (2S,4S)-4-Hydroxy-2,3,4,5-tetrahydrodipicolinate + H2O (R10147, EC 4.3.3.7). Catalysed by 4-hydroxy-tetrahydrodipicolinate synthase: SH412_001079, dapA (SH412_005450).
Step 4: (2S,4S)-4-Hydroxy-2,3,4,5-tetrahydrodipicolinate <=> 2,3,4,5-Tetrahydrodipicolinate. 2,3,4,5-Tetrahydrodipicolinate + NAD+ + H2O <=> (2S,4S)-4-Hydroxy-2,3,4,5-tetrahydrodipicolinate + NADH + H+ (R04198, EC 1.17.1.8). Catalysed by 4-hydroxy-tetrahydrodipicolinate reductase: dapB (SH412_000419). Alternatively: 2,3,4,5-Tetrahydrodipicolinate + NADP+ + H2O <=> (2S,4S)-4-Hydroxy-2,3,4,5-tetrahydrodipicolinate + NADPH + H+ (R04199, EC 1.17.1.8). Catalysed by 4-hydroxy-tetrahydrodipicolinate reductase: dapB.
Step 5: 2,3,4,5-Tetrahydrodipicolinate <=> LL-2,6-Diaminoheptanedioate. LL-2,6-Diaminoheptanedioate + 2-Oxoglutarate <=> 2,3,4,5-Tetrahydrodipicolinate + L-Glutamate + H2O (R07613, EC 2.6.1.83). Catalysed by LL-diaminopimelate aminotransferase: SH412_005292.
Step 6: LL-2,6-Diaminoheptanedioate <=> meso-2,6-Diaminoheptanedioate (R02735, EC 5.1.1.7). Catalysed by diaminopimelate epimerase: dapF (SH412_004972).
Step 7: meso-2,6-Diaminoheptanedioate <=> L-Lysine. meso-2,6-Diaminoheptanedioate <=> L-Lysine + CO2 (R00451, EC 4.1.1.20). Catalysed by diaminopimelate decarboxylase: lysA (SH412_002583).

[Tryptophan biosynthesis, chorismate => tryptophan (module M00023, complete in this genome)]
Step 1: Chorismate <=> Anthranilate. Chorismate + Ammonia <=> Anthranilate + Pyruvate + H2O (R00985, EC 4.1.3.27). Catalysed by anthranilate synthase component I: trpE (SH412_002174); anthranilate synthase component II: SH412_000601, SH412_003700. Alternatively: Chorismate + L-Glutamine <=> Anthranilate + Pyruvate + L-Glutamate (R00986, EC 4.1.3.27). Catalysed by anthranilate synthase component I: trpE; anthranilate synthase component II: SH412_000601, SH412_003700.
Step 2: Anthranilate <=> N-(5-Phospho-D-ribosyl)anthranilate. N-(5-Phospho-D-ribosyl)anthranilate + Diphosphate <=> Anthranilate + 5-Phospho-alpha-D-ribose 1-diphosphate (R01073, EC 2.4.2.18). Catalysed by anthranilate phosphoribosyltransferase: trpD (SH412_001412).
Step 3: N-(5-Phospho-D-ribosyl)anthranilate <=> 1-(2-Carboxyphenylamino)-1-deoxy-D-ribulose 5-phosphate (R03509, EC 5.3.1.24). Catalysed by phosphoribosylanthranilate isomerase: SH412_001755.
Step 4: 1-(2-Carboxyphenylamino)-1-deoxy-D-ribulose 5-phosphate <=> Indoleglycerol phosphate. 1-(2-Carboxyphenylamino)-1-deoxy-D-ribulose 5-phosphate <=> Indoleglycerol phosphate + CO2 + H2O (R03508, EC 4.1.1.48). Catalysed by indole-3-glycerol phosphate synthase: trpC (SH412_003416).
Step 5: Indoleglycerol phosphate <=> L-Tryptophan. L-Serine + Indoleglycerol phosphate <=> L-Tryptophan + D-Glyceraldehyde 3-phosphate + H2O (R02722, EC 4.2.1.20). Catalysed by tryptophan synthase alpha chain: trpA (SH412_005613); tryptophan synthase beta chain: trpB (SH412_005614).

[Lycopene biosynthesis, geranylgeranyl-PP => lycopene (module M00097, complete in this genome)]
Step 1: Geranylgeranyl diphosphate <=> Prephytoene diphosphate. 2 Geranylgeranyl diphosphate <=> Diphosphate + Prephytoene diphosphate (R02065, EC 2.5.1.32). Catalysed by 15-cis-phytoene synthase: SH412_005147.
Step 2: Prephytoene diphosphate <=> 15-cis-Phytoene. Prephytoene diphosphate <=> Diphosphate + 15-cis-Phytoene (R04218, EC 2.5.1.32). Catalysed by 15-cis-phytoene synthase: SH412_005147.
Step 3: 15-cis-Phytoene <=> 15,9'-dicis-Phytofluene. Reaction R09653. No gene is listed for this step.
Step 4: 15,9'-dicis-Phytofluene <=> 9,15,9'-tricis-zeta-Carotene. Reaction R09654. No gene is listed for this step.
Step 5: 9,15,9'-tricis-zeta-Carotene <=> 9,9'-dicis-zeta-Carotene. Reaction R09655. No gene is listed for this step.
Step 6: 9,9'-dicis-zeta-Carotene <=> 7,9,9'-tricis-Neurosporene. Reaction R09656. No gene is listed for this step.
Step 7: 7,9,9'-tricis-Neurosporene <=> 7,9,7',9'-tetracis-Lycopene. Reaction R09658. No gene is listed for this step.
Step 8: 7,9,7',9'-tetracis-Lycopene <=> Lycopene. Reaction R07512. No gene is listed for this step.
Step 9: From the product of step 2: 15-cis-Phytoene <=> all-trans-Phytofluene. 15-cis-Phytoene + Acceptor <=> all-trans-Phytofluene + Reduced acceptor (R09692, EC 1.3.99.28, 1.3.99.29, 1.3.99.31). Catalysed by phytoene desaturase: crtI (SH412_005253).
Step 10: all-trans-Phytofluene <=> all-trans-zeta-Carotene. all-trans-Phytofluene + Acceptor <=> all-trans-zeta-Carotene + Reduced acceptor (R04787, EC 1.3.99.28, 1.3.99.29, 1.3.99.31). Catalysed by phytoene desaturase: crtI.
Step 11: all-trans-zeta-Carotene <=> all-trans-Neurosporene. all-trans-zeta-Carotene + Reduced acceptor + Oxygen <=> all-trans-Neurosporene + 2 H2O + Acceptor (R04798, EC 1.3.99.26, 1.3.99.28, 1.3.99.31). Catalysed by phytoene desaturase: crtI.
Step 12: all-trans-Neurosporene <=> Lycopene. all-trans-Neurosporene + Reduced acceptor + Oxygen <=> Lycopene + Acceptor + 2 H2O (R04800, EC 1.3.99.26, 1.3.99.31). Catalysed by phytoene desaturase: crtI.

[Trehalose biosynthesis, D-glucose-1P => trehalose (module M00565, complete in this genome)]
Step 1: D-Glucose 1-phosphate <=> ADP-glucose. ATP + D-Glucose 1-phosphate <=> Diphosphate + ADP-glucose (R00948, EC 2.7.7.27). Catalysed by glucose-1-phosphate adenylyltransferase: SH412_001753, glgC (SH412_001845).
Step 2: ADP-glucose <=> Amylose. ADP-glucose + Amylose <=> ADP + Amylose (R02421, EC 2.4.1.21). Catalysed by starch synthase: glgA (SH412_001511).
Step 3: Amylose <=> Starch (R02110, EC 2.4.1.18). Catalysed by 1,4-alpha-glucan branching enzyme: glgB (SH412_003349), SH412_005348.
Step 4: Starch <=> Maltodextrin. Starch + n H2O <=> (n+1) Maltodextrin (R11261, EC 3.2.1.68). Catalysed by isoamylase: glgX (SH412_003240), SH412_003726, glgX (SH412_004008), glgX (SH412_004592).
Step 5: Maltodextrin <=> 1-alpha-D-[(1->4)-alpha-D-Glucosyl](n-1)-alpha-D-glucopyranoside (R01824, EC 5.4.99.15). Catalysed by (1->4)-alpha-D-glucan 1-alpha-D-glucosylmutase: treY (SH412_003388).
Step 6: 1-alpha-D-[(1->4)-alpha-D-Glucosyl](n-1)-alpha-D-glucopyranoside <=> alpha,alpha-Trehalose. 1-alpha-D-[(1->4)-alpha-D-Glucosyl](n-1)-alpha-D-glucopyranoside + H2O <=> alpha,alpha-Trehalose + Maltodextrin (R11256, EC 3.2.1.141). Catalysed by maltooligosyltrehalose trehalohydrolase: treZ (SH412_003387).

[Ornithine-ammonia cycle (module M00978, complete in this genome)]
Step 1: Ammonia <=> L-Glutamine. ATP + L-Glutamate + Ammonia <=> ADP + Orthophosphate + L-Glutamine (R00253, EC 6.3.1.2). Catalysed by glutamine synthetase: SH412_000914, glnA (SH412_005616).
Step 2: L-Glutamine <=> Carbamoyl phosphate. 2 ATP + L-Glutamine + HCO3- + H2O <=> 2 ADP + Orthophosphate + L-Glutamate + Carbamoyl phosphate (R00575, EC 6.3.5.5). Catalysed by carbamoyl-phosphate synthase large subunit: carB (SH412_000401); carbamoyl-phosphate synthase small subunit: carA (SH412_003705).
Step 3: Carbamoyl phosphate <=> L-Citrulline. Carbamoyl phosphate + L-Ornithine <=> Orthophosphate + L-Citrulline (R01398, EC 2.1.3.3). Catalysed by ornithine carbamoyltransferase: argF (SH412_000088).
Step 4: L-Citrulline <=> N-(L-Arginino)succinate. ATP + L-Citrulline + L-Aspartate <=> AMP + Diphosphate + N-(L-Arginino)succinate (R01954, EC 6.3.4.5). Catalysed by argininosuccinate synthase: SH412_004199.
Step 5: N-(L-Arginino)succinate <=> L-Arginine. N-(L-Arginino)succinate <=> Fumarate + L-Arginine (R01086, EC 4.3.2.1). Catalysed by argininosuccinate lyase: argH (SH412_005212).
Step 6: L-Arginine <=> CO2 + Ammonia. L-Arginine + 2 H2O <=> L-Ornithine + CO2 + 2 Ammonia (R13308, EC 3.5.3.27). Catalysed by arginine dihydrolase / ornithine cyclodeaminase: SH412_004331.

[Leucine biosynthesis, 2-oxoisovalerate => 2-oxoisocaproate (module M00432, complete in this genome)]
Step 1: 3-Methyl-2-oxobutanoic acid + Acetyl-CoA <=> alpha-Isopropylmalate. alpha-Isopropylmalate + CoA <=> Acetyl-CoA + 3-Methyl-2-oxobutanoic acid + H2O (R01213, EC 2.3.3.13). Catalysed by 2-isopropylmalate synthase: SH412_002150, cimA (SH412_002726), SH412_004518.
Step 2: alpha-Isopropylmalate <=> (2R,3S)-3-Isopropylmalate. alpha-Isopropylmalate <=> 2-Isopropylmaleate + H2O (R03968, EC 4.2.1.33). Catalysed by 3-isopropylmalate/(R)-2-methylmalate dehydratase large subunit: leuC (SH412_004731); 3-isopropylmalate/(R)-2-methylmalate dehydratase small subunit: leuD (SH412_004736). Then: (2R,3S)-3-Isopropylmalate <=> 2-Isopropylmaleate + H2O (R04001, EC 4.2.1.33). Catalysed by 3-isopropylmalate/(R)-2-methylmalate dehydratase large subunit: leuC; 3-isopropylmalate/(R)-2-methylmalate dehydratase small subunit: leuD.
Step 3: (2R,3S)-3-Isopropylmalate => 4-Methyl-2-oxopentanoate. (2R,3S)-3-Isopropylmalate + NAD+ <=> (2S)-2-Isopropyl-3-oxosuccinate + NADH + H+ (R04426, EC 1.1.1.85). Catalysed by 3-isopropylmalate dehydrogenase: leuB (SH412_002053). Then: 4-Methyl-2-oxopentanoate + CO2 <=> (2S)-2-Isopropyl-3-oxosuccinate (R01652). Non-enzymatic.

[Cysteine biosynthesis, serine => cysteine (module M00021, complete in this genome)]
Step 1: L-Serine <=> O-Acetyl-L-serine. L-Serine + Acetyl-CoA <=> O-Acetyl-L-serine + CoA (R00586, EC 2.3.1.30). Catalysed by serine O-acetyltransferase: SH412_001761, cysE (SH412_005588).
Step 2: O-Acetyl-L-serine + Hydrogen sulfide <=> L-Cysteine. O-Acetyl-L-serine + Hydrogen sulfide <=> L-Cysteine + Acetate (R00897, EC 2.5.1.47). Catalysed by cysteine synthase: cysK (SH412_002874), cysK (SH412_004223).

[Heme biosynthesis, plants and bacteria, glutamate => heme (module M00121, partly present)]
Step 1: L-Glutamate <=> L-Glutamyl-tRNA(Glu). tRNA(Glu) + L-Glutamate + ATP <=> L-Glutamyl-tRNA(Glu) + Diphosphate + AMP (R05578, EC 6.1.1.17). Catalysed by glutamyl-tRNA synthetase: gluQRS (SH412_003395), gltX (SH412_005185).
Step 2: L-Glutamyl-tRNA(Glu) <=> (S)-4-Amino-5-oxopentanoate. L-Glutamyl-tRNA(Glu) + NADPH + H+ <=> (S)-4-Amino-5-oxopentanoate + tRNA(Glu) + NADP+ (R04109, EC 1.2.1.70). Catalysed by glutamyl-tRNA reductase: hemA (SH412_002465).
Step 3: (S)-4-Amino-5-oxopentanoate <=> 5-Aminolevulinate. 5-Aminolevulinate <=> (S)-4-Amino-5-oxopentanoate (R02272, EC 5.4.3.8). Catalysed by glutamate-1-semialdehyde 2,1-aminomutase: hemL (SH412_001372), SH412_001568, SH412_004082.
Step 4: 5-Aminolevulinate <=> Porphobilinogen. 2 5-Aminolevulinate <=> Porphobilinogen + 2 H2O (R00036, EC 4.2.1.24). Catalysed by porphobilinogen synthase: hemB (SH412_001292).
Step 5: Porphobilinogen <=> Hydroxymethylbilane. 4 Porphobilinogen + H2O <=> Hydroxymethylbilane + 4 Ammonia (R00084, EC 2.5.1.61). Catalysed by hydroxymethylbilane synthase: hemC (SH412_004422).
Step 6: Hydroxymethylbilane <=> Uroporphyrinogen III. Hydroxymethylbilane <=> Uroporphyrinogen III + H2O (R03165, EC 4.2.1.75). Catalysed by uroporphyrinogen-III synthase: SH412_003355; uroporphyrinogen III methyltransferase / synthase: cobA (SH412_000756).
Step 7: Uroporphyrinogen III <=> Coproporphyrinogen III. Uroporphyrinogen III <=> Coproporphyrinogen III + 4 CO2 (R03197, EC 4.1.1.37). Catalysed by uroporphyrinogen decarboxylase: hemE (SH412_003347).
Step 8: Coproporphyrinogen III <=> Protoporphyrinogen IX. Reaction R03220 or R06895. No gene is listed for this step.
Step 9: Protoporphyrinogen IX <=> Protoporphyrin. Protoporphyrinogen IX + 3 Oxygen <=> Protoporphyrin + 3 Hydrogen peroxide (R03222, EC 1.3.3.4). Catalysed by protoporphyrinogen/coproporphyrinogen III oxidase: hemG (SH412_003346).
Step 10: Protoporphyrin <=> Heme. Protoporphyrin + Fe2+ <=> Heme + 2 H+ (R00310, EC 4.98.1.1). Catalysed by protoporphyrin/coproporphyrin ferrochelatase: SH412_001495.

[Riboflavin biosynthesis, plants and bacteria, GTP => riboflavin/FMN/FAD (module M00125, partly present)]
Step 1: GTP <=> 2,5-Diamino-6-(5-phospho-D-ribosylamino)pyrimidin-4(3H)-one. GTP + 4 H2O <=> Formate + 2,5-Diamino-6-(5-phospho-D-ribosylamino)pyrimidin-4(3H)-one + 2 Orthophosphate (R00425, EC 3.5.4.25). Catalysed by 3,4-dihydroxy 2-butanone 4-phosphate synthase / GTP cyclohydrolase II: ribA (SH412_003585).
Step 2: 2,5-Diamino-6-(5-phospho-D-ribosylamino)pyrimidin-4(3H)-one <=> 5-Amino-6-(5'-phosphoribosylamino)uracil. 2,5-Diamino-6-(5-phospho-D-ribosylamino)pyrimidin-4(3H)-one + H2O <=> 5-Amino-6-(5'-phosphoribosylamino)uracil + Ammonia (R03459, EC 3.5.4.26). Catalysed by diaminohydroxyphosphoribosylaminopyrimidine deaminase / 5-amino-6-(5-phosphoribosylamino)uracil reductase: ribD (SH412_000348).
Step 3: 5-Amino-6-(5'-phosphoribosylamino)uracil <=> 5-Amino-6-(5'-phospho-D-ribitylamino)uracil. 5-Amino-6-(5'-phospho-D-ribitylamino)uracil + NADP+ <=> 5-Amino-6-(5'-phosphoribosylamino)uracil + NADPH + H+ (R03458, EC 1.1.1.193). Catalysed by diaminohydroxyphosphoribosylaminopyrimidine deaminase / 5-amino-6-(5-phosphoribosylamino)uracil reductase: ribD.
Step 4: 5-Amino-6-(5'-phospho-D-ribitylamino)uracil <=> 5-Amino-6-(1-D-ribitylamino)uracil. Reaction R07280. No gene is listed for this step.
Step 5: New starting compound: D-Ribulose 5-phosphate <=> L-3,4-Dihydroxybutan-2-one 4-phosphate. D-Ribulose 5-phosphate <=> L-3,4-Dihydroxybutan-2-one 4-phosphate + Formate (R07281, EC 4.1.99.12). Catalysed by 3,4-dihydroxy 2-butanone 4-phosphate synthase / GTP cyclohydrolase II: ribA.
Step 6: 5-Amino-6-(1-D-ribitylamino)uracil + L-3,4-Dihydroxybutan-2-one 4-phosphate <=> 6,7-Dimethyl-8-(D-ribityl)lumazine. 5-Amino-6-(1-D-ribitylamino)uracil + L-3,4-Dihydroxybutan-2-one 4-phosphate <=> 6,7-Dimethyl-8-(D-ribityl)lumazine + 2 H2O + Orthophosphate (R04457, EC 2.5.1.78). Catalysed by 6,7-dimethyl-8-ribityllumazine synthase: ribE (SH412_001238).
Step 7: 6,7-Dimethyl-8-(D-ribityl)lumazine <=> Riboflavin. 2 6,7-Dimethyl-8-(D-ribityl)lumazine <=> Riboflavin + 5-Amino-6-(1-D-ribitylamino)uracil (R00066, EC 2.5.1.9). Catalysed by riboflavin synthase: SH412_003294.
Step 8: Riboflavin <=> FMN. ATP + Riboflavin <=> ADP + FMN (R00549, EC 2.7.1.26). Catalysed by riboflavin kinase / FMN adenylyltransferase: SH412_005577.
Step 9: FMN <=> FAD. ATP + FMN <=> Diphosphate + FAD (R00161, EC 2.7.7.2). Catalysed by riboflavin kinase / FMN adenylyltransferase: SH412_005577.

[C5 isoprenoid biosynthesis, non-mevalonate pathway (module M00096, partly present)]
Step 1: D-Glyceraldehyde 3-phosphate + Pyruvate <=> 1-Deoxy-D-xylulose 5-phosphate. Pyruvate + D-Glyceraldehyde 3-phosphate <=> 1-Deoxy-D-xylulose 5-phosphate + CO2 (R05636, EC 2.2.1.7). Catalysed by 1-deoxy-D-xylulose-5-phosphate synthase: dxs (SH412_003327).
Step 2: 1-Deoxy-D-xylulose 5-phosphate <=> 2-C-Methyl-D-erythritol 4-phosphate. 2-C-Methyl-D-erythritol 4-phosphate + NADP+ <=> 1-Deoxy-D-xylulose 5-phosphate + NADPH + H+ (R05688, EC 1.1.1.267). Catalysed by 1-deoxy-D-xylulose-5-phosphate reductoisomerase: dxr (SH412_001342).
Step 3: 2-C-Methyl-D-erythritol 4-phosphate <=> 4-(Cytidine 5'-diphospho)-2-C-methyl-D-erythritol. 2-C-Methyl-D-erythritol 4-phosphate + CTP <=> 4-(Cytidine 5'-diphospho)-2-C-methyl-D-erythritol + Diphosphate (R05633, EC 2.7.7.60). Catalysed by 2-C-methyl-D-erythritol 4-phosphate cytidylyltransferase: ispD (SH412_004288).
Step 4: 4-(Cytidine 5'-diphospho)-2-C-methyl-D-erythritol <=> 2-Phospho-4-(cytidine 5'-diphospho)-2-C-methyl-D-erythritol. 4-(Cytidine 5'-diphospho)-2-C-methyl-D-erythritol + ATP <=> 2-Phospho-4-(cytidine 5'-diphospho)-2-C-methyl-D-erythritol + ADP (R05634, EC 2.7.1.148). Catalysed by 4-diphosphocytidyl-2-C-methyl-D-erythritol kinase: ispE (SH412_000350).
Step 5: 2-Phospho-4-(cytidine 5'-diphospho)-2-C-methyl-D-erythritol <=> 2-C-Methyl-D-erythritol 2,4-cyclodiphosphate. 2-Phospho-4-(cytidine 5'-diphospho)-2-C-methyl-D-erythritol <=> 2-C-Methyl-D-erythritol 2,4-cyclodiphosphate + CMP (R05637, EC 4.6.1.12). Catalysed by 2-C-methyl-D-erythritol 2,4-cyclodiphosphate synthase: ispF (SH412_002943).
Step 6: 2-C-Methyl-D-erythritol 2,4-cyclodiphosphate <=> 1-Hydroxy-2-methyl-2-butenyl 4-diphosphate. 2-C-Methyl-D-erythritol 2,4-cyclodiphosphate + 2 Reduced ferredoxin <=> 1-Hydroxy-2-methyl-2-butenyl 4-diphosphate + H2O + 2 Oxidized ferredoxin (R08689, EC 1.17.7.1). Catalysed by (E)-4-hydroxy-3-methylbut-2-enyl-diphosphate synthase: ispG (SH412_002313). Alternatively: 1-Hydroxy-2-methyl-2-butenyl 4-diphosphate + H2O + Oxidized flavodoxin <=> 2-C-Methyl-D-erythritol 2,4-cyclodiphosphate + Reduced flavodoxin (R10859, EC 1.17.7.3). Catalysed by (E)-4-hydroxy-3-methylbut-2-enyl-diphosphate synthase: ispG.
Step 7: 1-Hydroxy-2-methyl-2-butenyl 4-diphosphate <=> Isopentenyl diphosphate. 1-Hydroxy-2-methyl-2-butenyl 4-diphosphate + 2 Reduced ferredoxin + 2 H+ <=> Isopentenyl diphosphate + 2 Oxidized ferredoxin + H2O (R05884, EC 1.17.7.4). Catalysed by 4-hydroxy-3-methylbut-2-en-1-yl diphosphate reductase: ispH (SH412_001902), ispH (SH412_004603).
Step 8: Isopentenyl diphosphate <=> Dimethylallyl diphosphate. Reaction R01123. No gene is listed for this step.

[Shikimate pathway, phosphoenolpyruvate + erythrose-4P => chorismate (module M00022, partly present)]
Step 1: Phosphoenolpyruvate + D-Erythrose 4-phosphate <=> 2-Dehydro-3-deoxy-D-arabino-heptonate 7-phosphate. Phosphoenolpyruvate + D-Erythrose 4-phosphate + H2O <=> 2-Dehydro-3-deoxy-D-arabino-heptonate 7-phosphate + Orthophosphate (R01826, EC 2.5.1.54). Catalysed by 3-deoxy-7-phosphoheptulonate synthase: SH412_004725.
Step 2: 2-Dehydro-3-deoxy-D-arabino-heptonate 7-phosphate <=> 3-Dehydroquinate. 2-Dehydro-3-deoxy-D-arabino-heptonate 7-phosphate <=> 3-Dehydroquinate + Orthophosphate (R03083, EC 4.2.3.4). Catalysed by 3-dehydroquinate synthase: aroB (SH412_000324).
Step 3: 3-Dehydroquinate <=> 3-Dehydroshikimate. Reaction R03084. No gene is listed for this step.
Step 4: 3-Dehydroshikimate <=> Shikimate. Shikimate + NADP+ <=> 3-Dehydroshikimate + NADPH + H+ (R02413, EC 1.1.1.25). Catalysed by shikimate dehydrogenase: aroE (SH412_003038).
Step 5: Shikimate <=> Shikimate 3-phosphate. ATP + Shikimate <=> ADP + Shikimate 3-phosphate (R02412, EC 2.7.1.71). Catalysed by shikimate kinase: SH412_003037.
Step 6: Shikimate 3-phosphate <=> 5-O-(1-Carboxyvinyl)-3-phosphoshikimate. Phosphoenolpyruvate + Shikimate 3-phosphate <=> Orthophosphate + 5-O-(1-Carboxyvinyl)-3-phosphoshikimate (R03460, EC 2.5.1.19). Catalysed by 3-phosphoshikimate 1-carboxyvinyltransferase: aroA (SH412_000663).
Step 7: 5-O-(1-Carboxyvinyl)-3-phosphoshikimate <=> Chorismate. 5-O-(1-Carboxyvinyl)-3-phosphoshikimate <=> Chorismate + Orthophosphate (R01714, EC 4.2.3.5). Catalysed by chorismate synthase: aroC (SH412_000917).

[Threonine biosynthesis, aspartate => homoserine => threonine (module M00018, partly present)]
Step 1: L-Aspartate <=> 4-Phospho-L-aspartate. Reaction R00480 (SH412_002265), as in step 1 of module M00527.
Step 2: 4-Phospho-L-aspartate <=> L-Aspartate 4-semialdehyde. Reaction R02291 (SH412_002584), as in step 2 of module M00527.
Step 3: L-Aspartate 4-semialdehyde <=> L-Homoserine. L-Homoserine + NAD+ <=> L-Aspartate 4-semialdehyde + NADH + H+ (R01773, EC 1.1.1.3). Catalysed by homoserine dehydrogenase: SH412_000811. Alternatively: L-Homoserine + NADP+ <=> L-Aspartate 4-semialdehyde + NADPH + H+ (R01775, EC 1.1.1.3). Catalysed by homoserine dehydrogenase: SH412_000811.
Step 4: L-Homoserine <=> O-Phospho-L-homoserine. Reaction R01771. No gene is listed for this step.
Step 5: O-Phospho-L-homoserine <=> L-Threonine. O-Phospho-L-homoserine + H2O <=> L-Threonine + Orthophosphate (R01466, EC 4.2.3.1). Catalysed by threonine synthase: SH412_001315, thrC (SH412_004447).

[Glyoxylate cycle (module M00012, partly present)]
Step 1: Acetyl-CoA + Oxaloacetate <=> Citrate. Citrate + CoA <=> Acetyl-CoA + H2O + Oxaloacetate (R00351, EC 2.3.3.1). Catalysed by citrate synthase: SH412_001016, SH412_004446.
Step 2: Citrate <=> cis-Aconitate. Citrate <=> cis-Aconitate + H2O (R01325, EC 4.2.1.3). Catalysed by aconitate hydratase: acnA (SH412_002947).
Step 3: cis-Aconitate <=> Isocitrate. Isocitrate <=> cis-Aconitate + H2O (R01900, EC 4.2.1.3). Catalysed by aconitate hydratase: acnA.
Step 4: Isocitrate <=> Glyoxylate. Reaction R00479. No gene is listed for this step.
Step 5: Acetyl-CoA + Glyoxylate => (S)-Malate. Reaction R00472 or R00473 then R10612. No gene is listed for this step.
Step 6: (S)-Malate <=> Oxaloacetate. (S)-Malate + NAD+ <=> Oxaloacetate + NADH + H+ (R00342, EC 1.1.1.37). Catalysed by malate dehydrogenase: SH412_004584.

[Pantothenate biosynthesis, valine/L-aspartate => pantothenate (module M00119, partly present)]
Step 1: L-Valine <=> 3-Methyl-2-oxobutanoic acid. Reaction R01214 (SH412_001769, ilvE, SH412_004089), as in step 5 of module M00019.
Step 2: 3-Methyl-2-oxobutanoic acid <=> 2-Dehydropantoate. 5,10-Methylenetetrahydrofolate + 3-Methyl-2-oxobutanoic acid + H2O <=> Tetrahydrofolate + 2-Dehydropantoate (R01226, EC 2.1.2.11). Catalysed by 3-methyl-2-oxobutanoate hydroxymethyltransferase: panB (SH412_001309).
Step 3: 2-Dehydropantoate <=> (R)-Pantoate. Reaction R02472. No gene is listed for this step.
Step 4: New starting compound: L-Aspartate <=> beta-Alanine. L-Aspartate <=> beta-Alanine + CO2 (R00489, EC 4.1.1.11). Catalysed by aspartate 1-decarboxylase: SH412_004408.
Step 5: (R)-Pantoate + beta-Alanine <=> Pantothenate. ATP + (R)-Pantoate + beta-Alanine <=> AMP + Diphosphate + Pantothenate (R02473, EC 6.3.2.1). Catalysed by pantoate--beta-alanine ligase: panC (SH412_005271).

[Phenylalanine biosynthesis, chorismate => phenylpyruvate => phenylalanine (module M00024, partly present)]
Step 1: Chorismate <=> Prephenate (R01715, EC 5.4.99.5). Catalysed by chorismate mutase: aroH (SH412_003627); chorismate mutase / prephenate dehydratase: pheA (SH412_004170).
Step 2: Prephenate <=> Phenylpyruvate. Prephenate <=> Phenylpyruvate + H2O + CO2 (R01373, EC 4.2.1.51). Catalysed by chorismate mutase / prephenate dehydratase: pheA.
Step 3: Phenylpyruvate <=> L-Phenylalanine. L-Phenylalanine + 2-Oxoglutarate <=> Phenylpyruvate + L-Glutamate (R00694, EC 2.6.1.1, 2.6.1.9). Catalysed by aspartate aminotransferase: SH412_001469; histidinol-phosphate aminotransferase: hisC.

[C10-C20 isoprenoid biosynthesis, bacteria (module M00364, partly present)]
Step 1: Dimethylallyl diphosphate + Isopentenyl diphosphate <=> Geranyl diphosphate. Dimethylallyl diphosphate + Isopentenyl diphosphate <=> Diphosphate + Geranyl diphosphate (R01658, EC 2.5.1.1). Catalysed by geranylgeranyl diphosphate synthase, type II: SH412_003326.
Step 2: Geranyl diphosphate + Isopentenyl diphosphate <=> trans,trans-Farnesyl diphosphate. Geranyl diphosphate + Isopentenyl diphosphate <=> Diphosphate + trans,trans-Farnesyl diphosphate (R02003, EC 2.5.1.10). Catalysed by geranylgeranyl diphosphate synthase, type II: SH412_003326.
Step 3: trans,trans-Farnesyl diphosphate + Isopentenyl diphosphate <=> Geranylgeranyl diphosphate. trans,trans-Farnesyl diphosphate + Isopentenyl diphosphate <=> Diphosphate + Geranylgeranyl diphosphate (R02061, EC 2.5.1.29). Catalysed by geranylgeranyl diphosphate synthase, type II: SH412_003326.

[dTDP-L-Rha biosynthesis, Glc-1P => dTDP-L-Rha (module M00793, partly present)]
Step 1: D-Glucose 1-phosphate <=> dTDP-glucose. dTTP + D-Glucose 1-phosphate <=> Diphosphate + dTDP-glucose (R02328, EC 2.7.7.24). Catalysed by glucose-1-phosphate thymidylyltransferase: rfbA (SH412_002544).
Step 2: dTDP-glucose <=> dTDP-4-oxo-6-deoxy-D-glucose. dTDP-glucose <=> dTDP-4-oxo-6-deoxy-D-glucose + H2O (R06513, EC 4.2.1.46). Catalysed by dTDP-glucose 4,6-dehydratase: rfbB (SH412_002545).
Step 3: dTDP-4-oxo-6-deoxy-D-glucose <=> dTDP-4-dehydro-beta-L-rhamnose. Reaction R06514. No gene is listed for this step.
Step 4: dTDP-4-dehydro-beta-L-rhamnose <=> dTDP-L-rhamnose. dTDP-L-rhamnose + NADP+ <=> dTDP-4-dehydro-beta-L-rhamnose + NADPH + H+ (R02777, EC 1.1.1.133). Catalysed by dTDP-4-dehydrorhamnose reductase: SH412_000530.

[Further reactions]
- gamma-Tocopherol <=> alpha-Tocopherol. S-Adenosyl-L-methionine + gamma-Tocopherol <=> S-Adenosyl-L-homocysteine + alpha-Tocopherol (R07236, EC 2.1.1.95). Catalysed by tocopherol O-methyltransferase: SH412_005372.
- delta-Tocopherol <=> beta-Tocopherol. delta-Tocopherol + S-Adenosyl-L-methionine <=> beta-Tocopherol + S-Adenosyl-L-homocysteine (R07504, EC 2.1.1.95). Catalysed by tocopherol O-methyltransferase: SH412_005372.
- gamma-Tocotrienol <=> alpha-Tocotrienol. S-Adenosyl-L-methionine + gamma-Tocotrienol <=> S-Adenosyl-L-homocysteine + alpha-Tocotrienol (R10491, EC 2.1.1.95). Catalysed by tocopherol O-methyltransferase: SH412_005372.
- delta-Tocotrienol <=> beta-Tocotrienol. S-Adenosyl-L-methionine + delta-Tocotrienol <=> S-Adenosyl-L-homocysteine + beta-Tocotrienol (R10492, EC 2.1.1.95). Catalysed by tocopherol O-methyltransferase: SH412_005372.
- Acetyl-CoA <=> Acetoacetyl-CoA. 2 Acetyl-CoA <=> CoA + Acetoacetyl-CoA (R00238, EC 2.3.1.9). Catalysed by acetyl-CoA C-acetyltransferase: SH412_005387.
- trans-Anhydromevalonate 5-phosphate <=> Isopentenyl phosphate. trans-Anhydromevalonate 5-phosphate <=> Isopentenyl phosphate + CO2 (R12895, EC 4.1.1.126). Catalysed by flavin prenyltransferase: SH412_003128.
- (1R,6R)-6-Hydroxy-2-succinylcyclohexa-2,4-diene-1-carboxylate <=> 2-Succinylbenzoate. 2-Succinylbenzoate + H2O <=> (1R,6R)-6-Hydroxy-2-succinylcyclohexa-2,4-diene-1-carboxylate (R04031, EC 4.2.1.113). Catalysed by o-succinylbenzoate synthase: menC (SH412_003652).
- Glycolate + Oxygen <=> Glyoxylate + Hydrogen peroxide (R00475, EC 1.1.3.15). Catalysed by glycolate dehydrogenase FAD-linked subunit: SH412_002512, SH412_004138; glycolate dehydrogenase FAD-binding subunit: SH412_002513; glycolate dehydrogenase iron-sulfur subunit: SH412_002514, SH412_004136.
- Glyoxylate + L-Glutamate <=> 2-Oxoglutarate + Glycine. Glycine + 2-Oxoglutarate <=> Glyoxylate + L-Glutamate (R00372, EC 2.6.1.44, 2.6.1.-). Catalysed by alanine-glyoxylate transaminase / serine-glyoxylate transaminase / serine-pyruvate transaminase: SH412_004183; 2-aminoadipate transaminase: SH412_002041.
- Glycine <=> L-Serine. 5,10-Methylenetetrahydrofolate + Glycine + H2O <=> Tetrahydrofolate + L-Serine (R00945, EC 2.1.2.1). Catalysed by glycine hydroxymethyltransferase: SH412_002644.
- L-Serine + Glyoxylate <=> Hydroxypyruvate + Glycine (R00588, EC 2.6.1.45). Catalysed by alanine-glyoxylate transaminase / serine-glyoxylate transaminase / serine-pyruvate transaminase: SH412_004183.
- Glycine <=> Ammonia. Glycine + Tetrahydrofolate + NAD+ <=> 5,10-Methylenetetrahydrofolate + Ammonia + CO2 + NADH + H+ (R01221, EC 1.4.1.27). Catalysed by glycine cleavage system P protein (glycine dehydrogenase) subunit 1: gcvPA (SH412_003499); glycine cleavage system P protein (glycine dehydrogenase) subunit 2: gcvPB (SH412_003498); dihydrolipoyl dehydrogenase: lpdA (SH412_001094), lpdA (SH412_001929); glycine cleavage system T protein (aminomethyltransferase): gcvT (SH412_002613); glycine cleavage system H protein: SH412_001920, gcvH (SH412_003500).
- Demethylmenaquinol <=> Menaquinol. Demethylmenaquinol + S-Adenosyl-L-methionine <=> Menaquinol + S-Adenosyl-L-homocysteine (R09736, EC 2.1.1.163). Catalysed by demethylmenaquinone methyltransferase / 2-methoxy-6-polyprenyl-1,4-benzoquinol methylase: ubiE (SH412_003127).
- 4-Hydroxybenzoate + all-trans-Polyprenyl diphosphate <=> 4-Hydroxy-3-polyprenylbenzoate. all-trans-Polyprenyl diphosphate + 4-Hydroxybenzoate <=> 4-Hydroxy-3-polyprenylbenzoate + Diphosphate (R05000, EC 2.5.1.39). Catalysed by 4-hydroxybenzoate polyprenyltransferase: ubiA (SH412_000185).
- 4-Hydroxy-3-polyprenylbenzoate <=> 2-Polyprenylphenol. 2-Polyprenylphenol + CO2 <=> 4-Hydroxy-3-polyprenylbenzoate (R04985, EC 4.1.1.98). Catalysed by 4-hydroxy-3-polyprenylbenzoate decarboxylase: SH412_003126, SH412_004611; flavin prenyltransferase: SH412_003128.
- 2-Methoxy-6-all-trans-polyprenyl-1,4-benzoquinol <=> 5-Methoxy-2-methyl-3-(all-trans-polyprenyl)benzene-1,4-diol. S-Adenosyl-L-methionine + 2-Methoxy-6-all-trans-polyprenyl-1,4-benzoquinol <=> S-Adenosyl-L-homocysteine + 5-Methoxy-2-methyl-3-(all-trans-polyprenyl)benzene-1,4-diol (R09737, EC 2.1.1.201). Catalysed by demethylmenaquinone methyltransferase / 2-methoxy-6-polyprenyl-1,4-benzoquinol methylase: ubiE.
- D-Fructose 6-phosphate <=> D-Mannose 6-phosphate. D-Mannose 6-phosphate <=> D-Fructose 6-phosphate (R00772, EC 5.3.1.8). Catalysed by mannose-6-phosphate isomerase: SH412_000725, SH412_002561.
- D-Mannose 6-phosphate <=> D-Mannose 1-phosphate (R01818, EC 5.4.2.8). Catalysed by phosphomannomutase: glmM (SH412_001425); phosphomannomutase / phosphoglucomutase: SH412_004659.
- D-Mannose 1-phosphate <=> GDP-mannose. GTP + D-Mannose 1-phosphate <=> Diphosphate + GDP-mannose (R00885, EC 2.7.7.13). Catalysed by mannose-1-phosphate guanylyltransferase: SH412_000399, SH412_000726.
- Isopenicillin N <=> Penicillin N (R04147, EC 5.1.1.17). Catalysed by isopenicillin-N epimerase: SH412_001124.
- Tetracycline <=> Chlortetracycline. Tetracycline + FADH2 + Cl- + Oxygen + H+ <=> Chlortetracycline + FAD + 2 H2O (R11478, EC 1.14.19.49). Catalysed by tetracycline 7-halogenase / FADH2 O2-dependent halogenase: SH412_004361.
- Uroporphyrinogen III <=> Precorrin 2. 2 S-Adenosyl-L-methionine + Uroporphyrinogen III <=> 2 S-Adenosyl-L-homocysteine + Precorrin 2 (R03194, EC 2.1.1.107). Catalysed by uroporphyrinogen III methyltransferase / synthase: cobA.
- Anthraniloyl-CoA <=> 2-Methylquinolin-4-ol. Anthraniloyl-CoA + 2 Malonyl-CoA <=> 2-Methylquinolin-4-ol + 3 CO2 + 3 CoA (R12049, EC 2.3.1.-). Catalysed by acyl carrier protein: acpP (SH412_003336), SH412_003386.
- Indoleglycerol phosphate <=> Indole. Indoleglycerol phosphate <=> Indole + D-Glyceraldehyde 3-phosphate (R02340, EC 4.2.1.20). Catalysed by tryptophan synthase alpha chain: trpA; tryptophan synthase beta chain: trpB.
- L-Methionine <=> S-Adenosyl-L-methionine. Orthophosphate + Diphosphate + S-Adenosyl-L-methionine <=> ATP + L-Methionine + H2O (R00177, EC 2.5.1.6). Catalysed by S-adenosylmethionine synthetase: metK (SH412_004046), SH412_005611.
- Monodechloroaminopyrrolnitrin <=> Aminopyrrolnitrin. Monodechloroaminopyrrolnitrin + FADH2 + Cl- + Oxygen + H+ <=> Aminopyrrolnitrin + FAD + 2 H2O (R11106, EC 1.14.19.-). Catalysed by tetracycline 7-halogenase / FADH2 O2-dependent halogenase: SH412_004361.
- Fe-coproporphyrin III <=> Heme. Fe-coproporphyrin III + 2 Hydrogen peroxide <=> Heme + 2 CO2 + 4 H2O (R11522, EC 1.3.98.5). Catalysed by hydrogen peroxide-dependent heme synthase: SH412_005518.
- L-Arogenate <=> L-Phenylalanine. L-Arogenate <=> L-Phenylalanine + H2O + CO2 (R00691, EC 4.2.1.51). Catalysed by chorismate mutase / prephenate dehydratase: pheA.
- trans,trans-Farnesyl diphosphate <=> di-trans,poly-cis-Undecaprenyl diphosphate. trans,trans-Farnesyl diphosphate + 8 Isopentenyl diphosphate <=> di-trans,poly-cis-Undecaprenyl diphosphate + 8 Diphosphate (R06447, EC 2.5.1.31). Catalysed by undecaprenyl diphosphate synthase: SH412_001170.
